One subsystem of 796_or_mb1_mdr_rdr_dp_mb2_lib_bz_fix (JorgeAEP/JorgeEspejel_MasterThesis), a genome-scale metabolic model of an organism or community that the file does not name: 12 reactions and 12 genes.
The model file names no subsystems; reactions are grouped by the subsystem or pathway that their identifiers have in BiGG, VMH, KEGG or MetaCyc, so a group may be only a fragment of its pathway.

reaction | equation | compartment | EC | gene rule | PMID
Alkaline phosphatase  Dihydroneopterin | 2-Amino-4-hydroxy-6-(erythro-1,2,3-trihydroxypropyl)dihydropteridine triphosphate + 3 H2O → Dihydroneopterin + 2 H+ + 3 Phosphate | cytosol | 3.1.3.1 | CPMLCC_02863 | -
Glycolaldehyde dehydrogenase | Glycolaldehyde + H2O + NAD+ → Glycolate + 2 H+ + NADH | cytosol | 1.2.1.21 | CPMLCC_02803 | -
2-amino-4-hydroxy-6-hydroxymethyldihydropteridine diphosphokinase | 2 Amino 4 hydroxy 6 hydroxymethyl 7 8 dihydropteridine + ATP → 2 Amino 4 hydroxy 6 hydroxymethyl 7 8 dihydropteridine diphosphate + AMP + H+ | cytosol | - | CPMLCC_01592 | -
Dihydropteroate synthase | 2 Amino 4 hydroxy 6 hydroxymethyl 7 8 dihydropteridine diphosphate + 4-Aminobenzoate → Dihydropteroate + Diphosphate | cytosol | 2.5.1.15 | CPMLCC_02666 | -
Aminomethyltransferase | 5-Formyltetrahydrofolate + H+ → H2O + 5,10-Methenyltetrahydrofolate | cytosol | 2.1.2.10 | CPMLCC_02719 or CPMLCC_03918 | -
Methenyltetrahydrofolate cyclohydrolase | H2O + 5,10-Methenyltetrahydrofolate ⇌ 10-Formyltetrahydrofolate + H+ | cytosol | 1.5.1.15, 3.5.4.9 | CPMLCC_01604 | -
Formyltetrahydrofolate deformylase | 10-Formyltetrahydrofolate + H2O → Formate + H+ + 5,6,7,8-Tetrahydrofolate | cytosol | 3.5.1.10 | CPMLCC_03588 | -
Glycine Cleavage System | Glycine + NAD+ + 5,6,7,8-Tetrahydrofolate → CO2 + 5,10-Methylenetetrahydrofolate + NADH + Ammonium | cytosol | 1.4.4.2, 1.8.1.4, 2.1.2.10 | CPMLCC_03918 or CPMLCC_03919 or CPMLCC_03921 | -
Methylenetetrahydrofolate dehydrogenase (NADP) | 5,10-Methylenetetrahydrofolate + NADP+ ⇌ 5,10-Methenyltetrahydrofolate + NADPH | cytosol | 1.5.1.5 | CPMLCC_01604 | -
Tetrahydrofolate aminomethyltransferase | H2O + 5,10-Methenyltetrahydrofolate → 5-Formyltetrahydrofolate + H+ | cytosol | 2.1.2.10 | CPMLCC_00699 | -
5 formethyltetrahydrofolate cyclo ligase | 5-Formyltetrahydrofolate + ATP → ADP + 5,10-Methenyltetrahydrofolate + Phosphate | cytosol | 6.3.3.2 | CPMLCC_02719 | -
5,10-methylenetetrahydrofolate reductase (NADH) | 2 H+ + 5,10-Methylenetetrahydrofolate + NADH → 5-Methyltetrahydrofolate + NAD+ | cytosol | 1.5.1.20 | CPMLCC_00185 | -

Subsystem: Folate Metabolism